KBase model GCF_000012505.1: genome-scale metabolic model of Synechococcus sp. CC9902

The model has 928 reactions, 897 metabolites and 553 genes. Metabolites by compartment: cytosol 848, extracellular space 49.
The model file names no subsystems; reactions are grouped by the subsystem or pathway that their identifiers have in BiGG, VMH, KEGG or MetaCyc, so a group may be only a fragment of its pathway.

Subsystems (reactions, genes):
- Reactions with no subsystem: 198, 159
- Exchange and demand reactions: 52, 0
- Porphyrin and chlorophyll metabolism: 46, 38
- Glycerophospholipid metabolism: 38, 6
- Pyrimidine metabolism: 37, 25
- Transport: 35, 17
- Purine metabolism: 33, 28
- Fatty acid biosynthesis: 30, 10
- Cysteine and methionine metabolism: 24, 19
- Phenylalanine, tyrosine and tryptophan biosynthesis: 19, 18
- Glycolysis / Gluconeogenesis: 18, 20
- Lipopolysaccharide biosynthesis: 18, 8
- Arginine and proline metabolism: 17, 14
- Folate biosynthesis: 16, 11
- Glycine, serine and threonine metabolism: 16, 16
- Ubiquinone and other terpenoid-quinone biosynthesis: 15, 11
- Amino sugar and nucleotide sugar metabolism: 15, 15
- Pentose phosphate pathway: 13, 12
- Terpenoid backbone biosynthesis: 12, 7
- Pantothenate and CoA biosynthesis: 11, 7
- Histidine metabolism: 11, 10
- Oxidative Phosphorylation: 10, 14
- Alanine, aspartate and glutamate metabolism: 10, 11
- Lipopolysaccharide Biosynthesis / Recycling: 10, 0
- Riboflavin metabolism: 9, 6
- Nicotinate and nicotinamide metabolism: 9, 10
- Valine, leucine and isoleucine biosynthesis: 9, 7
- Glyoxylate and dicarboxylate metabolism: 9, 7
- Peptidoglycan biosynthesis: 7, 4
- Vitamin B6 metabolism: 7, 5
- Lysine biosynthesis: 7, 4
- Cofactor and Prosthetic Group Biosynthesis: 6, 9
- Inorganic Ion Transport and Metabolism: 6, 10
- Streptomycin biosynthesis: 6, 7
- Citrate cycle (TCA cycle): 6, 4
- One carbon pool by folate: 6, 3
- Transport, Inner Membrane: 6, 4
- Glutathione metabolism: 5, 7
- Pyruvate metabolism: 5, 5
- Fructose and mannose metabolism: 5, 5
- Thiamine metabolism: 5, 4
- Starch and sucrose metabolism: 5, 3
- Carbon fixation in photosynthetic organisms: 5, 7
- Valine, leucine and isoleucine degradation: 5, 2
- Nitrogen metabolism: 4, 4
- Alternate Carbon Metabolism: 4, 4
- Glycerolipid metabolism: 3, 3
- Citric Acid Cycle: 3, 3
- Propanoate metabolism: 3, 1
- D-Glutamine and D-glutamate metabolism: 3, 3
- Biotin metabolism: 3, 3
- beta-Alanine metabolism: 3, 2
- Phenylalanine metabolism: 2, 2
- Inositol phosphate metabolism: 2, 1
- Methane metabolism: 2, 3
- Aminobenzoate degradation: 2, 2
- superpathway of chorismate metabolism: 2, 1
- Lipid A-core biosynthesis (E. coli K-12): 2, 2
- adenosylcobalamin biosynthesis II (aerobic): 2, 1
- D-Alanine metabolism: 2, 1
- Transport, extracellular: 2, 1
- aerobic respiration I (cytochrome c): 2, 4
- long-chain fatty acid activation: 2, 1
- Fatty acid synthesis: 2, 0
- superpathway of (Kdo)2-lipid A biosynthesis: 1, 1
- (aminomethyl)phosphonate degradation: 1, 2
- Cysteine Metabolism: 1, 2
- Transport, Vacuolar: 1, 0
- Purine and Pyrimidine Biosynthesis: 1, 1
- poly(ribitol phosphate) wall teichoic acid biosynthesis I (B. subtilis): 1, 1
- Cyanoamino acid metabolism: 1, 1
- Teichoic acid biosynthesis: 1, 1
- superpathway of phospholipid biosynthesis I (bacteria): 1, 2
- Peptidoglycan Metabolism: 1, 1
- Lipoic acid metabolism: 1, 1
- superoxide radicals degradation: 1, 1
- TCA cycle VII (acetate-producers): 1, 1
- Lysine degradation: 1, 0
- Galactose metabolism: 1, 1
- Oxidoreduction of electron transfer metabolites: 1, 6
- rubber biosynthesis: 1, 1
- Alanine and Aspartate Metabolism: 1, 1
- heterolactic fermentation: 1, 1
- ATP biosynthesis: 1, 6
- Butanoate metabolism: 1, 1
- ophiobolin F biosynthesis: 1, 1
- enterobacterial common antigen biosynthesis: 1, 1
- Quinone Biosynthesis: 1, 1
- Selenocompound metabolism: 1, 1
- Methionine and cysteine metabolism: 1, 1
- Carbon fixation pathways in prokaryotes: 1, 2
- Channel-type facilitator: 1, 2
- Styrene degradation: 1, 1
- trehalose biosynthesis I: 1, 1
- Nucleotide Metabolism: 1, 1
- superpathway of histidine, purine, and pyrimidine biosynthesis: 1, 1
- Transport, Outer Membrane Porin: 1, 1
- Tryptophan metabolism: 1, 1
- superpathway of purine nucleotides de novo biosynthesis II: 1, 1
- pentose phosphate pathway (oxidative branch) I: 1, 1
- Fatty acid activation: 1, 1
- Central Metabolism: 1, 0
- Valine, leucine, and isoleucine metabolism: 1, 0
- Toluene degradation: 1, 0
- Sulfur metabolism: 1, 0
- L-lysine biosynthesis I: 1, 0
- Fatty Acid Metabolism: 1, 0
- Lipids: 1, 0
- L-leucine degradation I: 1, 0
- L-isoleucine degradation I: 1, 0

Biomass reaction GramNegativeBiomass auto biomass: 35.5403 H2O + 40.1102 ATP + 0.00309647 NAD + 0.00309647 NADP + 0.00309647 CoA + 0.00309647 FAD + 0.00309647 Pyridoxal phosphate + 0.00309647 S-Adenosyl-L-methionine + 0.219088 L-Glutamate + 0.00309647 Heme + 0.00309647 Mn2+ + 0.50987 Glycine + 0.00309647 Zn2+ + 0.427934 L-Alanine + 0.135407 GTP + 0.285438 L-Lysine + 0.200831 L-Aspartate + 0.00309647 GSH + 0.00309647 Sulfate + 0.246697 L-Arginine + 0.0841036 CTP + 0.219088 L-Glutamine + 0.179456 L-Serine + 0.00309647 TPP + 0.00309647 Cu2+ + 0.127801 L-Methionine + 0.0908319 UTP + 0.00309647 Ca2+ + 0.0472019 L-Tryptophan + 0.154519 L-Phenylalanine + 0.120677 L-Tyrosine + 0.0761465 L-Cysteine + 0.00309647 Tetrahydrofolate + 0.00309647 Cl- + 0.375389 L-Leucine + 0.0146743 dATP + 0.00309647 Putrescine + 0.0792636 L-Histidine + 0.184355 L-Proline + 0.200831 L-Asparagine + 0.00309647 Co2+ + 0.352233 L-Valine + 0.211073 L-Threonine + 0.00309647 Calomide + 0.00309647 10-Formyltetrahydrofolate + 0.00309647 K+ + 0.00309647 Riboflavin + 0.0173657 dGTP + 0.00309647 Mg + 0.00309647 Spermidine + 0.241799 L-Isoleucine + 0.00309647 5-Methyltetrahydrofolate + 0.0173657 dCTP + 0.0146743 TTP + 0.00309647 Siroheme + 0.0250106 Bactoprenyl diphosphate + 0.00309647 Fe2+ + 0.00309647 fe3 + 0.00309647 ACP + 0.00309647 2-Demethylmenaquinone 8 + 0.0250106 core oligosaccharide lipid A + 0.00309647 Menaquinone 8 + 0.010648 phosphatidylethanolamine dioctadecanoyl + 0.010648 Phosphatidylglycerol dioctadecanoyl + 0.00309647 Ubiquinone-8 + 0.0250106 Peptidoglycan polymer (n subunits) + 0.010648 Diisoheptadecanoylphosphatidylethanolamine + 0.010648 Dianteisoheptadecanoylphosphatidylethanolamine + 0.010648 Diisoheptadecanoylphosphatidylglycerol + 0.010648 Dianteisoheptadecanoylphosphatidylglycerol + 0.010648 Stearoylcardiolipin (B. subtilis) + 0.010648 Isoheptadecanoylcardiolipin (B. subtilis) + 0.010648 Anteisoheptadecanoylcardiolipin (B. subtilis) + Protein biosynthesis + DNA replication + RNA transcription => 40 ADP + 39.9969 Phosphate + 0.484598 PPi + 40 H+ + 0.00309647 Dimethylbenzimidazole + 0.00309647 Cobinamide + Biomass + 0.00309647 apo-ACP + 0.0250106 Peptidoglycan polymer (n-1 subunits)